# Cardiolipin Biosynthesis CL(18:0/16:1(9Z)/22:6(4Z,7Z,10Z,13Z,16Z,19Z)/18:4(6Z,9Z,12Z,15Z)) (SMP0289715)

Organism: Mus musculus
Category: Metabolite Pathway / Metabolic

## Description
Cardiolipin (CL) is an important component of the inner mitochondrial membrane where it constitutes about 20% of the total lipid composition. It is essential for the optimal function of numerous enzymes that are involved in mitochondrial energy metabolism (Wikipedia). Cardiolipin biosynthesis occurs mainly in the mitochondria, but there also exists an alternative synthesis route for CDP-diacylglycerol that takes place in the endoplasmic reticulum. This second route may supplement this pathway. All membrane-localized enzymes are coloured dark green in the image. First, dihydroxyacetone phosphate (or glycerone phosphate) from glycolysis is used by the cytosolic enzyme glycerol-3-phosphate dehydrogenase [NAD(+)] to synthesize sn-glycerol 3-phosphate. Second, the mitochondrial outer membrane enzyme glycerol-3-phosphate acyltransferase esterifies an acyl-group to the sn-1 position of sn-glycerol 3-phosphate to form 1-acyl-sn-glycerol 3-phosphate (lysophosphatidic acid or LPA). Third, the enzyme 1-acyl-sn-glycerol-3-phosphate acyltransferase converts LPA into phosphatidic acid (PA or 1,2-diacyl-sn-glycerol 3-phosphate) by esterifying an acyl-group to the sn-2 position of the glycerol backbone. PA is then transferred to the inner mitochondrial membrane to continue cardiolipin synthesis. Fourth, magnesium-dependent phosphatidate cytidylyltransferase catalyzes the conversion of PA into CDP-diacylglycerol. Fifth, CDP-diacylglycerol--glycerol-3-phosphate 3-phosphatidyltransferase synthesizes phosphatidylglycerophosphate (PGP). Sixth, phosphatidylglycerophosphatase and protein-tyrosine phosphatase dephosphorylates PGP to form phosphatidylglycerol (PG). Last, cardiolipin synthase catalyzes the synthesis of cardiolipin by transferring a phosphatidyl group from a second CDP-diacylglycerol to PG. It requires a divalent metal cation cofactor.

## References
PMID 3027100, PMID 3755721, PMID 3015943, PMID 1721057, PMID 16682971, PMID 16141072